Oscillatoria-nigro-viridis (paromita98/RECONSTRUCTION-OF-GENOME-SCALE-METABOLIC-MODEL): Amaryllidacea alkaloids biosynthesis
Organism: an organism or community that the file does not name
6 reactions and 1 gene.

reaction | equation | compartment | EC | gene rule | PMID
rxn01182_c0: 4-Coumarate:CoA ligase (AMP-forming) | ATP + CoA + 4-Coumarate -> PPi + H+ + AMP + 4-Coumaroyl-CoA | cytosol | 6.2.1.12 | NC_019729_1_6432846_6430240 | -
rxn01427_c0: Caffeate:CoA ligase (AMP-forming) | ATP + CoA + Caffeate -> PPi + H+ + AMP + Caffeoyl-CoA | cytosol | 6.2.1.12 | NC_019729_1_6432846_6430240 | -
rxn01571_c0: Ferulate:CoA ligase (AMP-forming) | ATP + CoA + Ferulate -> PPi + H+ + AMP + Feruloyl-CoA | cytosol | 6.2.1.12 | NC_019729_1_6432846_6430240 | -
rxn01590_c0: Sinapate:CoA ligase (AMP-forming) | ATP + CoA + Sinapate -> PPi + H+ + AMP + Sinapoyl-CoA | cytosol | 6.2.1.12 | NC_019729_1_6432846_6430240 | -
rxn01613_c0: trans-Cinnamate:CoA ligase (AMP-forming) | ATP + CoA + (E)-Cinnamate -> PPi + H+ + AMP + Cinnamoyl-CoA | cytosol | 6.2.1.12 | NC_019729_1_6432846_6430240 | -
rxn04437_c0: 4-coumarate:CoA ligase (AMP-forming) | ATP + CoA + 5-Hydroxyferulate -> PPi + AMP + 5-Hydroxyferuloyl-CoA | cytosol | 6.2.1.12 | NC_019729_1_6432846_6430240 | -